Pathway: Alanine, aspartate and glutamate metabolism - Ruegeria sp. AD91A
KEGG pathway rua00250
Organism: Ruegeria sp. AD91A (Prokaryotes > Bacteria > Alphaproteobacteria > Ruegeria)
The steps and any description are KEGG's general ones. This genome's genes are matched to them by orthology.
Class: Metabolism > Amino acid metabolism

## Reactions
Succinate semialdehyde => Succinate. Succinate semialdehyde + NAD+ + H2O <=> Succinate + NADH + H+ (R00713, EC 1.2.1.16). Catalysed by succinate-semialdehyde dehydrogenase / glutarate-semialdehyde dehydrogenase: D1823_20125, D1823_14060.
Succinate semialdehyde => Succinate. Succinate semialdehyde + NADP+ + H2O <=> Succinate + NADPH + H+ (R00714, EC 1.2.1.16, 1.2.1.79). Catalysed by succinate-semialdehyde dehydrogenase / glutarate-semialdehyde dehydrogenase: D1823_20125, D1823_14060.
L-Glutamate <=> Ammonia + 2-Oxoglutarate. L-Glutamate + NAD+ + H2O <=> 2-Oxoglutarate + Ammonia + NADH + H+ (R00243, EC 1.4.1.3). Catalysed by glutamate dehydrogenase (NAD(P)+): D1823_08030.
L-Glutamate <=> Ammonia + 2-Oxoglutarate. L-Glutamate + NADP+ + H2O <=> 2-Oxoglutarate + Ammonia + NADPH + H+ (R00248, EC 1.4.1.13, 1.4.1.3). Catalysed by glutamate dehydrogenase (NAD(P)+): D1823_08030; glutamate synthase (NADPH) large chain: D1823_14420; glutamate synthase (NADPH) small chain: D1823_14430.
L-Glutamine + 2-Oxoglutarate => L-Glutamate. 2 L-Glutamate + NADP+ <=> L-Glutamine + 2-Oxoglutarate + NADPH + H+ (R00114, EC 1.4.1.13). Catalysed by glutamate synthase (NADPH) large chain: D1823_14420; glutamate synthase (NADPH) small chain: D1823_14430.
L-Glutamate => L-Glutamine. ATP + L-Glutamate + Ammonia <=> ADP + Orthophosphate + L-Glutamine (R00253, EC 6.3.1.2). Catalysed by glutamine synthetase: D1823_00990, D1823_08275, D1823_02535, D1823_02935, D1823_02945, glnA (D1823_03270).
L-Glutamine => Ammonia + L-Glutamate. L-Glutamine + H2O <=> L-Glutamate + Ammonia (R00256, EC 3.5.1.2, 6.3.5.5). Catalysed by carbamoyl-phosphate synthase large subunit: D1823_00110; carbamoyl-phosphate synthase small subunit: D1823_07455; phosphoribosylformylglycinamidine synthase subunit PurQ / glutaminase: purQ (D1823_05900).
L-Glutamine => Carbamoyl phosphate. 2 ATP + L-Glutamine + HCO3- + H2O <=> 2 ADP + Orthophosphate + L-Glutamate + Carbamoyl phosphate (R00575, EC 6.3.5.5). Catalysed by carbamoyl-phosphate synthase large subunit: D1823_00110; carbamoyl-phosphate synthase small subunit: D1823_07455.
L-Glutamine => D-Glucosamine 6-phosphate. L-Glutamine + D-Fructose 6-phosphate <=> L-Glutamate + D-Glucosamine 6-phosphate (R00768, EC 2.6.1.16). Catalysed by glutamine---fructose-6-phosphate transaminase (isomerizing): glmS (D1823_02015), D1823_21160.
L-Glutamine => 5-Phosphoribosylamine. 5-Phosphoribosylamine + Diphosphate + L-Glutamate <=> L-Glutamine + 5-Phospho-alpha-D-ribose 1-diphosphate + H2O (R01072, EC 2.4.2.14). Catalysed by amidophosphoribosyltransferase: D1823_04265.
(S)-1-Pyrroline-5-carboxylate <=> L-Glutamate. (S)-1-Pyrroline-5-carboxylate + NAD+ + 2 H2O <=> L-Glutamate + NADH + H+ (R00707, EC 1.2.1.88). Catalysed by RHH-type transcriptional regulator, proline utilization regulon repressor / proline dehydrogenase / delta 1-pyrroline-5-carboxylate dehydrogenase: putA (D1823_00285).
(S)-1-Pyrroline-5-carboxylate <=> L-Glutamate. (S)-1-Pyrroline-5-carboxylate + NADP+ + 2 H2O <=> L-Glutamate + NADPH + H+ (R00708, EC 1.2.1.88). Catalysed by RHH-type transcriptional regulator, proline utilization regulon repressor / proline dehydrogenase / delta 1-pyrroline-5-carboxylate dehydrogenase: putA.
Pyruvate => L-Alanine. L-Alanine + NAD+ + H2O <=> Pyruvate + Ammonia + NADH + H+ (R00396, EC 1.4.1.1). Catalysed by alanine dehydrogenase: ald (D1823_12615).
L-Alanine => Pyruvate. L-Alanine + Glyoxylate <=> Pyruvate + Glycine (R00369, EC 2.6.1.44). Catalysed by alanine-glyoxylate transaminase / serine-glyoxylate transaminase / serine-pyruvate transaminase: D1823_21180, D1823_09455.
L-Aspartate <=> Oxaloacetate. L-Aspartate + 2-Oxoglutarate <=> Oxaloacetate + L-Glutamate (R00355, EC 2.6.1.1). Catalysed by aspartate aminotransferase: D1823_12905, D1823_02775, D1823_18890; aspartate aminotransferase: D1823_14200.
L-Aspartate => Oxaloacetate. L-Aspartate + H2O + Oxygen <=> Oxaloacetate + Ammonia + Hydrogen peroxide (R00357, EC 1.4.3.16). Catalysed by L-aspartate oxidase: D1823_19375.
L-Aspartate => L-Alanine. L-Aspartate <=> L-Alanine + CO2 (R00397, EC 4.1.1.12). Catalysed by aspartate 4-decarboxylase: D1823_08915.
L-Aspartate <=> D-Aspartate (R00491, EC 5.1.1.13). Catalysed by aspartate racemase: D1823_13235, D1823_10775.
L-Aspartate => N6-(1,2-Dicarboxyethyl)-AMP. GTP + IMP + L-Aspartate <=> GDP + Orthophosphate + N6-(1,2-Dicarboxyethyl)-AMP (R01135, EC 6.3.4.4). Catalysed by adenylosuccinate synthase: D1823_07830.
N6-(1,2-Dicarboxyethyl)-AMP => Fumarate. N6-(1,2-Dicarboxyethyl)-AMP <=> Fumarate + AMP (R01083, EC 4.3.2.2). Catalysed by adenylosuccinate lyase: D1823_03215.
L-Aspartate => N-Carbamoyl-L-aspartate. Carbamoyl phosphate + L-Aspartate <=> Orthophosphate + N-Carbamoyl-L-aspartate (R01397, EC 2.1.3.2). Catalysed by aspartate carbamoyltransferase catalytic subunit: D1823_12530.
L-Aspartate => N-(L-Arginino)succinate. ATP + L-Citrulline + L-Aspartate <=> AMP + Diphosphate + N-(L-Arginino)succinate (R01954, EC 6.3.4.5). Catalysed by argininosuccinate synthase: D1823_14840.
N-(L-Arginino)succinate => Fumarate. N-(L-Arginino)succinate <=> Fumarate + L-Arginine (R01086, EC 4.3.2.1). Catalysed by argininosuccinate lyase: argH (D1823_12290).
